One subsystem of AGORA2 Streptococcus agalactiae CCUG 38383, a genome-scale metabolic model of Streptococcus agalactiae CCUG 38383, version 2.01: 57 reactions and 21 genes.

reaction | equation | compartment | EC | gene rule | PMID
CDP-glycerol polyglycerophosphate glycerophosphotransferase | N-Acetyl-beta-D-mannosaminyl-1,4-N-acetyl-D- glucosaminyldiphosphoundecaprenol + 45 CDPglycerol <-> 45 CMP + 45 proton + Prenol-45n teichoic acid | cytosol | - | - | -
D-alanine-polyphosphoribitol ligase | 45 D-alanine + 45 ATP + Prenol-45n teichoic acid -> 45 AMP + 45 Water + 45 Diphosphate + Prenol-45n teichoic acid-alanine substituted | cytosol | - | SAG0066_06775 and SAG0066_06760 and SAG0066_06770 and SAG0066_06765 | -
Teichoic acid D-alanine substituted export | Peptidoglycan polymer (n-1 subunits) + Prenol-45n teichoic acid-alanine substituted <-> glycerol teichoic acid (n=45), linked, D-ala substituted + Undecaprenyl phosphate | cytosol | - | - | -
UDP-N-acetylglucosamine:undecaprenylphosphate N-acetylglucosamine -1-phosphate transferase | UDP-N-acetyl-alpha-D-glucosamine(2-) + Undecaprenyl phosphate -> UMP + Undecaprenyl diphospho N-acetyl-glucosamine | cytosol | 2.7.8.33 | SAG0066_08020 | -
Minor teichoic acid synthesis (n=30) | Water + 30 UDP-N-acetyl-D-galactosamine(2-) + 30 UDPglucose <-> minor teichoic acid (acetylgalactosamine glucose phosphate, n=30) + 30 UDP + 30 UMP | cytosol | - | - | -
phospho-N-acetylmuramoyl-pentapeptide-transferase (gamma-glutamate) | UDP-N-acetylmuramoyl-L-alanyl-gamma-D-glutamyl-L-lysyl-D-alanyl-D-alanine + Undecaprenyl phosphate -> Undecaprenyl-diphospho-N-acetylmuramoyl-L-alanyl-gamma-D-glutamyl-L-lysyl-D-alanyl-D-alanine + UMP | cytosol | 2.7.8.13 | SAG0066_09360 | -
UDP-N-acetylglucosamine-N-acetylmuramyl-(pentapeptide)pyrophosphoryl-undecaprenol N-acetylglucosamine transferase | Undecaprenyl-diphospho-N-acetylmuramoyl-L-alanyl-gamma-D-glutamyl-L-lysyl-D-alanyl-D-alanine + UDP-N-acetyl-alpha-D-glucosamine(2-) -> proton + Undecaprenyl-diphospho-N-acetylmuramoyl-(N-acetylglucosamine)-L-alanyl-gamma-D-glutamyl-L-lysyl-D-alanyl-D-alanine + UDP | cytosol | 2.4.1.227 | SAG0066_00345 | -
glutamine synthetase (uaaGgla) | ATP + Ammonium + Undecaprenyl-diphospho-N-acetylmuramoyl-(N-acetylglucosamine)-L-alanyl-gamma-D-glutamyl-L-lysyl-D-alanyl-D-alanine -> ADP + proton + hydrogenphosphate + Undecaprenyl-diphospho-N-acetylmuramoyl-(N-acetylglucosamine)-L-alanyl-D-isoglutaminyl-L-lysyl-D-alanyl-D-alanine | cytosol | 6.3.1.2 | SAG0066_06895 | -
phospho-N-acetylmuramoyl-pentapeptide-transferase (meso-2,6-diaminopimelate) | Undecaprenyl phosphate + UDP-N-acetylmuramoyl-L-alanyl-D-glutamyl-meso-2,6-diaminopimeloyl-D-alanyl-D-alanine -> Undecaprenyl-diphospho-N-acetylmuramoyl-L-alanyl-D-glutamyl-meso-2,6-diaminopimeloyl-D-alanyl-D-alanine + UMP | cytosol | 2.7.8.13 | SAG0066_09360 | -
UDP-N-acetylglucosamine-N-acetylmuramyl-(pentapeptide)pyrophosphoryl-undecaprenol N-acetylglucosamine transferase | UDP-N-acetyl-alpha-D-glucosamine(2-) + Undecaprenyl-diphospho-N-acetylmuramoyl-L-alanyl-D-glutamyl-meso-2,6-diaminopimeloyl-D-alanyl-D-alanine -> proton + Undecaprenyl-diphospho-N-acetylmuramoyl-(N-acetylglucosamine)-L-ala-D-glu-meso-2,6-diaminopimeloyl-D-ala-D-ala + UDP | cytosol | 2.4.1.227 | SAG0066_00345 | -
glutamine synthetase (uaagmda) | ATP + Ammonium + Undecaprenyl-diphospho-N-acetylmuramoyl-(N-acetylglucosamine)-L-ala-D-glu-meso-2,6-diaminopimeloyl-D-ala-D-ala -> ADP + proton + hydrogenphosphate + Undecaprenyl-diphospho-N-acetylmuramoyl-(N-acetylglucosamine)-L-alanyl-D-glutaminyl-meso-2,6-diaminopimeloyl-D-alanyl-D-alanine | cytosol | 6.3.1.2 | SAG0066_06895 | -
Peptidoglycan subunit synthesis | Peptidoglycan polymer (n-1 subunits) + proton + Undecaprenyl-diphospho-N-acetylmuramoyl-(N-acetylglucosamine)-L-ala-D-glu-meso-2,6-diaminopimeloyl-D-ala-D-ala -> Peptidoglycan polymer (n subunits) + Carbon dioxide + Undecaprenyl diphosphate | cytosol | - | SAG0066_03170 or SAG0066_09310 or SAG0066_07220 | -
undecaprenyl-diphosphatase | Water + Undecaprenyl diphosphate -> proton + hydrogenphosphate + Undecaprenyl phosphate | cytosol | 3.6.1.27 | SAG0066_08010 | -
Teichoic acid glucose substituted export | Peptidoglycan polymer (n-1 subunits) + Prenol-45n teichoic acid-glucose substituted <-> glycerol teichoic acid (n=45), linked, glucose substituted + Undecaprenyl phosphate | cytosol | - | - | -
Teichoic acid unsubstituted export | Peptidoglycan polymer (n-1 subunits) + Prenol-45n teichoic acid <-> glycerol teichoic acid (n=45), linked, unsubstituted + Undecaprenyl phosphate | cytosol | - | - | -
Polyglycerol-phosphate alpha-glucosyltransferase | Prenol-45n teichoic acid + 45 UDPglucose <-> 45 proton + Prenol-45n teichoic acid-glucose substituted + 45 UDP | cytosol | - | - | -
glucosamine-1-phosphate N-acetyltransferase | Acetyl-CoA + D-Glucosamine 1-phosphate -> N-Acetyl-D-glucosamine 1-phosphate + Coenzyme A + proton | cytosol | 2.3.1.157 | 1154815.3.930_5_4.peg | -
glutamine synthetase (uaaAgld) | ATP + Ammonium + Undecaprenyl-diphospho-N-acetylmuramoyl-(N-acetylglucosamine)-L-alanyl-D-glutamyl-L-lysyl-D-alanyl-D-alanine -> ADP + proton + hydrogenphosphate + Undecaprenyl-diphospho-N-acetylmuramoyl-(N-acetylglucosamine)-L-alanyl-D-glutaminyl-L-lysyl-D-alanyl-D-alanine | cytosol | 6.3.1.2 | SAG0066_06895 | -
Hexadecanoyl(palmitoyl)-glycerol-3-phosphate O-acyltransferase | Glycerol 3-phosphate + fa6coa,Iso-C16:0 CoA Isohexadecanoyl-CoA <-> 1-hexadecanoyl-sn-glycerol 3-phosphate + Coenzyme A | cytosol | - | SAG0066_04530 and SAG0066_09050 | -
isoheptadecanoyl-UDP-glucosyltransferase (monoglucosyl) | 1,2-Diisoheptadecanoyl-sn-glycerol + UDPglucose <-> proton + Monoglucosyl-1,2 diisoheptadecanoylglycerol + UDP | cytosol | - | - | -
isoheptadecanoyl-UDP-glucosyltransferase (diglucosyl) | Monoglucosyl-1,2 diisoheptadecanoylglycerol + UDPglucose <-> Diglucosyl-1,2 diisoheptadecanoylglycerol + proton + UDP | cytosol | - | - | -
isoheptadecanoyl-lipoteichoic acid synthesis (n=24), linked, unsubstituted | 24 CDPglycerol + Diglucosyl-1,2 diisoheptadecanoylglycerol <-> 24 CMP + 24 proton + Isoheptadecanoyllipoteichoic acid (n=24), linked, unsubstituted | cytosol | 2.7.8.12 | - | -
Isoheptadecanoyl-lipoteichoic acid synthesis n=24 linked glucose substituted | Isoheptadecanoyllipoteichoic acid (n=24), linked, unsubstituted + 24 UDPglucose <-> 24 proton + Isoheptadecanoyllipoteichoic acid (n=24), linked, glucose substituted + 24 UDP | cytosol | - | - | -
Isoheptadecanoyl-lipoteichoic acid synthesis n=24 unlinked D-alanine substituted | 24 D-alanine + 24 ATP + Isoheptadecanoyllipoteichoic acid (n=24), linked, unsubstituted -> 24 AMP + 24 Water + Isoheptadecanoyllipoteichoic acid (n=24), linked, D-alanine substituted + 24 Diphosphate | cytosol | - | SAG0066_06775 | -
isoheptadecanoyl-lipoteichoic acid synthesis (n=24), linked, N-acetylglucosamine substituted | Isoheptadecanoyllipoteichoic acid (n=24), linked, unsubstituted + 24 UDP-N-acetyl-alpha-D-glucosamine(2-) <-> 24 proton + Isoheptadecanoyllipoteichoic acid (n=24), linked, N-acetyl-D-glucosamine + 24 UDP | cytosol | 2.7.8.- | SAG0066_08020 | -
phosphoglucosamine mutase | D-Glucosamine 1-phosphate <-> D-Glucosamine 6-phosphate | cytosol | 5.4.2.10 | 1154815.3.2059_3.peg | -
Stearoyl-glycerol-3-phosphate O-acyltransferase | Glycerol 3-phosphate + Stearoyl-CoA (n-C18:0CoA) -> 1-octadecanoyl-sn-glycerol 3-phosphate + Coenzyme A | cytosol | - | SAG0066_04530 and SAG0066_09050 | -
Stearoyl-UDP-glucosyltransferase monoglucosyl | 1,2-Diacyl-sn-glycerol (dioctadecanoyl, n-C18:0) + UDPglucose -> proton + Monoglucosyl-1,2 distearoylglycerol + UDP | cytosol | - | - | -
Stearoyl-UDP-glucosyltransferase diglucosyl | Monoglucosyl-1,2 distearoylglycerol + UDPglucose -> Diglucosyl-1,2 distearoylglycerol + proton + UDP | cytosol | - | - | -
stearoyl-lipoteichoic acid synthesis (n=24), linked, unsubstituted | 24 CDPglycerol + Diglucosyl-1,2 distearoylglycerol <-> 24 CMP + 24 proton + Stearoyllipoteichoic acid (n=24), linked, unsubstituted | cytosol | 2.7.8.12 | - | -
Stearoyl-lipoteichoic acsd synthesis n=24 linked glucose substituted | Stearoyllipoteichoic acid (n=24), linked, unsubstituted + 24 UDPglucose <-> 24 proton + Stearoyllipoteichoic acid (n=24), linked, glucose substituted + 24 UDP | cytosol | - | - | -
Stearoyl-lipoteichoic acid synthesis n=24 unlinked D-alanine substituted | 24 D-alanine + 24 ATP + Stearoyllipoteichoic acid (n=24), linked, unsubstituted -> 24 AMP + 24 Water + 24 Diphosphate + Stearoyllipoteichoic acid (n=24), linked, D-alanine substituted | cytosol | - | SAG0066_06775 | -
stearoyl-lipoteichoic acid synthesis (n=24), linked, N-acetylglucosamine substituted | Stearoyllipoteichoic acid (n=24), linked, unsubstituted + 24 UDP-N-acetyl-alpha-D-glucosamine(2-) <-> 24 proton + Stearoyllipoteichoic acid (n=24), linked, N-acetyl-D-glucosamine + 24 UDP | cytosol | 2.7.8.- | SAG0066_08020 | -
Tetradecanoyl-CoA(myristoyl)-glycerol-3-phosphate O-acyltransferase | Glycerol 3-phosphate + Tetradecanoyl-CoA (n-C14:0CoA) <-> 1-tetradecanoyl-sn-glycerol 3-phosphate + Coenzyme A | cytosol | - | SAG0066_04530 and SAG0066_09050 | -
DTDP-4-Dehydrorhamnose 3, 5-Epimerase | dTDP-4-dehydro-6-deoxy-alpha-D-glucose(2-) -> dTDP-4-dehydro-6-deoxy-L-mannose(2-) | cytosol | 5.1.3.13 | SAG0066_09720 | -
anteisoheptadecanoyl-lipoteichoic acid synthesis (n=24), linked, unsubstituted | 24 CDPglycerol + Diglucosyl-1,2 dianteisoheptadecanoylglycerol <-> Anteisoheptadecanoyllipoteichoic acid (n=24), linked, unsubstituted + 24 CMP + 24 proton | cytosol | 2.7.8.12 | - | -
Anteisoheptadecanoyl-lipoteichoic acid synthesis n=24 linked glucose substituted | Anteisoheptadecanoyllipoteichoic acid (n=24), linked, unsubstituted + 24 UDPglucose <-> Anteisoheptadecanoyllipoteichoic acid (n=24), linked, glucose substituted + 24 proton + 24 UDP | cytosol | - | - | -
Anteisoheptadecanoyl-lipoteichoic acid synthesis n=24 unlinked D-alanine substituted | Anteisoheptadecanoyllipoteichoic acid (n=24), linked, unsubstituted + 24 D-alanine + 24 ATP -> Anteisoheptadecanoyllipoteichoic acid (n=24), linked, D-alanine substituted + 24 AMP + 24 Water + 24 Diphosphate | cytosol | - | SAG0066_06775 | -
anteisoheptadecanoyl-lipoteichoic acid synthesis (n=24), linked, N-acetylglucosamine substituted | Anteisoheptadecanoyllipoteichoic acid (n=24), linked, unsubstituted + 24 UDP-N-acetyl-alpha-D-glucosamine(2-) <-> Anteisoheptadecanoyllipoteichoic acid (n=24), linked, N-acetyl-D-glucosamine + 24 proton + 24 UDP | cytosol | 2.7.8.- | SAG0066_08020 | -
Myristoyl-lipoteichoic acid synthesis n=24 unlinked D-alanine substituted | 24 D-alanine + 24 ATP + Myristoyllipoteichoic acid (n=24), linked, unsubstituted -> 24 AMP + 24 Water + Myristoyllipoteichoic acid (n=24), linked, D-alanine substituted + 24 Diphosphate | cytosol | - | SAG0066_06775 | -
Palmitoyl-lipoteichoic acid synthesis n=24 unlinked D-alanine substituted | 24 D-alanine + 24 ATP + Palmitoyllipoteichoic acid (n=24), linked, unsubstituted -> 24 AMP + 24 Water + Palmitoyllipoteichoic acid (n=24), linked, D-alanine substituted + 24 Diphosphate | cytosol | - | SAG0066_06775 | -
Anteisopentadecanoyl-lipoteichoic acid synthesis n=24 unlinked D-alanine substituted | Anteisopentadecanoyllipoteichoic acid (n=24), linked, unsubstituted + 24 D-alanine + 24 ATP -> Anteisopentadecanoyllipoteichoic acid (n=24), linked, D-alanine substituted + 24 AMP + 24 Water + 24 Diphosphate | cytosol | - | SAG0066_06775 | -
Isotetradecanoyl-lipoteichoic acid synthesis n=24 unlinked D-alanine substituted | 24 D-alanine + 24 ATP + Isotetradecanoyllipoteichoic acid (n=24), linked, unsubstituted -> 24 AMP + 24 Water + Isotetradecanoyllipoteichoic acid (n=24), linked, D-alanine substituted + 24 Diphosphate | cytosol | - | SAG0066_06775 | -
Isopentadecanoyl-lipoteichoic acid synthesis n=24 unlinked D-alanine substituted | 24 D-alanine + 24 ATP + Isopentadecanoyllipoteichoic acid (n=24), linked, unsubstituted -> 24 AMP + 24 Water + Isopentadecanoyllipoteichoic acid (n=24), linked, D-alanine substituted + 24 Diphosphate | cytosol | - | SAG0066_06775 | -
Isohexadecanoyl-lipoteichoic acid synthesis n=24 unlinked D-alanine substituted | 24 D-alanine + 24 ATP + Isohexadecanoyllipoteichoic acid (n=24), linked, unsubstituted -> 24 AMP + 24 Water + Isohexadecanoyllipoteichoic acid (n=24), linked, D-alanine substituted + 24 Diphosphate | cytosol | - | SAG0066_06775 | -
myristoyl-lipoteichoic acid synthesis (n=24), linked, N-acetylglucosamine substituted | Myristoyllipoteichoic acid (n=24), linked, unsubstituted + 24 UDP-N-acetyl-alpha-D-glucosamine(2-) <-> 24 proton + Myristoyllipoteichoic acid (n=24), linked, N-acetyl-D-glucosamine + 24 UDP | cytosol | 2.7.8.- | SAG0066_08020 | -
palmitoyl-lipoteichoic acid synthesis (n=24), linked, N-acetylglucosamine substituted | Palmitoyllipoteichoic acid (n=24), linked, unsubstituted + 24 UDP-N-acetyl-alpha-D-glucosamine(2-) <-> 24 proton + Palmitoyllipoteichoic acid (n=24), linked, N-acetyl-D-glucosamine + 24 UDP | cytosol | 2.7.8.- | SAG0066_08020 | -
anteisopentadecanoyl-lipoteichoic acid synthesis (n=24), linked, N-acetylglucosamine substituted | Anteisopentadecanoyllipoteichoic acid (n=24), linked, unsubstituted + 24 UDP-N-acetyl-alpha-D-glucosamine(2-) <-> Anteisopentadecanoyllipoteichoic acid (n=24), linked, N-acetyl-D-glucosamine + 24 proton + 24 UDP | cytosol | 2.7.8.- | SAG0066_08020 | -
isotetradecanoyl-lipoteichoic acid synthesis (n=24), linked, N-acetylglucosamine substituted | Isotetradecanoyllipoteichoic acid (n=24), linked, unsubstituted + 24 UDP-N-acetyl-alpha-D-glucosamine(2-) <-> 24 proton + Isotetradecanoyllipoteichoic acid (n=24), linked, N-acetyl-D-glucosamine + 24 UDP | cytosol | 2.7.8.- | SAG0066_08020 | -
isopentadecanoyl-lipoteichoic acid synthesis (n=24), linked, N-acetylglucosamine substituted | Isopentadecanoyllipoteichoic acid (n=24), linked, unsubstituted + 24 UDP-N-acetyl-alpha-D-glucosamine(2-) <-> 24 proton + Isopentadecanoyllipoteichoic acid (n=24), linked, N-acetyl-D-glucosamine + 24 UDP | cytosol | 2.7.8.- | SAG0066_08020 | -
isohexadecanoyl-lipoteichoic acid synthesis (n=24), linked, N-acetylglucosamine substituted | Isohexadecanoyllipoteichoic acid (n=24), linked, unsubstituted + 24 UDP-N-acetyl-alpha-D-glucosamine(2-) <-> 24 proton + Isohexadecanoyllipoteichoic acid (n=24), linked, N-acetyl-D-glucosamine + 24 UDP | cytosol | 2.7.8.- | SAG0066_08020 | -
UDP-N-acetylenolpyruvoylglucosamine reductase | proton + Nicotinamide adenine dinucleotide phosphate - reduced + UDP-N-acetyl-3-O-(1-carboxyvinyl)-D-glucosamine -> Nicotinamide adenine dinucleotide phosphate + UDP-N-acetylmuramate | cytosol | 1.1.1.158 | SAG0066_03560 | -
UDP-N-acetylmuramoyl-L-alanine synthetase | L-alanine + ATP + UDP-N-acetylmuramate -> ADP + proton + hydrogenphosphate + UDP-N-acetylmuramoyl-L-alanine | cytosol | 6.3.2.8 | SAG0066_05700 | -
UDP-N-acetylmuramoyl-L-alanyl-D-glutamate synthetase | ATP + D-Glutamate + UDP-N-acetylmuramoyl-L-alanine -> ADP + proton + hydrogenphosphate + UDP-N-acetylmuramoyl-L-alanyl-D-glutamate | cytosol | 6.3.2.9 | SAG0066_00340 | -
UDP-N-acetylmuramoyl-L-alanyl-D-glutamyl-meso-2,6-diaminopimelate synthetase | meso-2,6-Diaminoheptanedioate + ATP + UDP-N-acetylmuramoyl-L-alanyl-D-glutamate -> ADP + proton + hydrogenphosphate + UDP-N-acetylmuramoyl-L-alanyl-D-gamma-glutamyl-meso-2,6-diaminopimelate | cytosol | 6.3.2.13 | - | -
UDP-N-acetylmuramoyl-L-alanyl-D-glutamyl-meso-2,6-diaminopimeloyl-D-alanyl-D-alanine synthetase | D-Alanyl-D-alanine + ATP + UDP-N-acetylmuramoyl-L-alanyl-D-gamma-glutamyl-meso-2,6-diaminopimelate -> ADP + proton + hydrogenphosphate + UDP-N-acetylmuramoyl-L-alanyl-D-glutamyl-meso-2,6-diaminopimeloyl-D-alanyl-D-alanine | cytosol | 6.3.2.15 | - | -
Undecaprenyl diphosphate synthase | Farnesyl diphosphate + 8 Isopentenyl diphosphate -> 8 Diphosphate + Undecaprenyl diphosphate | cytosol | 2.5.1.31 | SAG0066_02445 | -

Genes: SAG0066_08020, SAG0066_06775, SAG0066_06760, SAG0066_06770, SAG0066_06765, 1154815.3.930_5_4.peg, SAG0066_06895, SAG0066_04530, SAG0066_09050, SAG0066_09360, SAG0066_03170, SAG0066_09310, SAG0066_07220, 1154815.3.2059_3.peg, SAG0066_09720, SAG0066_00345, SAG0066_00340, SAG0066_05700, SAG0066_03560, SAG0066_08010, SAG0066_02445

Subsystem: Cell wall biosynthesis